# Biosynthesis of cofactors - Saccharopolyspora sp. ASAGF58 (part 2 of 2)
KEGG pathway sacg01240
Organism: Saccharopolyspora sp. ASAGF58 (Prokaryotes > Bacteria > Actinomycetota > Saccharopolyspora)
Genes are placed on KEGG's reference pathway by orthology. The organism may not use every step.

## Menaquinone biosynthesis, chorismate (+ polyprenyl-PP) => menaquinol (module M00116, partly present)
2) Isochorismate => 2-Succinyl-5-enolpyruvyl-6-hydroxy-3-cyclohexene-1-carboxylate. Isochorismate + 2-Oxoglutarate <=> 2-Succinyl-5-enolpyruvyl-6-hydroxy-3-cyclohexene-1-carboxylate + CO2 (R08165, EC 2.2.1.9). Catalysed by 2-succinyl-5-enolpyruvyl-6-hydroxy-3-cyclohexene-1-carboxylate synthase: menD (FDZ84_09390).
3) 2-Succinyl-5-enolpyruvyl-6-hydroxy-3-cyclohexene-1-carboxylate => (1R,6R)-6-Hydroxy-2-succinylcyclohexa-2,4-diene-1-carboxylate. Reaction R08166. No gene is listed for this step.
4) (1R,6R)-6-Hydroxy-2-succinylcyclohexa-2,4-diene-1-carboxylate => 2-Succinylbenzoate. 2-Succinylbenzoate + H2O <=> (1R,6R)-6-Hydroxy-2-succinylcyclohexa-2,4-diene-1-carboxylate (R04031, EC 4.2.1.113). Catalysed by o-succinylbenzoate synthase: FDZ84_14465.
5) 2-Succinylbenzoate => 2-Succinylbenzoyl-CoA. ATP + 2-Succinylbenzoate + CoA <=> AMP + Diphosphate + 2-Succinylbenzoyl-CoA (R04030, EC 6.2.1.26). Catalysed by o-succinylbenzoate---CoA ligase: FDZ84_09400.
6) 2-Succinylbenzoyl-CoA => 1,4-Dihydroxy-2-naphthoyl-CoA. 2-Succinylbenzoyl-CoA <=> 1,4-Dihydroxy-2-naphthoyl-CoA + H2O (R07263, EC 4.1.3.36). Catalysed by naphthoate synthase: FDZ84_09395.
7) 1,4-Dihydroxy-2-naphthoyl-CoA => 1,4-Dihydroxy-2-naphthoate. Reaction R07262. No gene is listed for this step.
8) 1,4-Dihydroxy-2-naphthoate + all-trans-Polyprenyl diphosphate => Demethylmenaquinol. all-trans-Polyprenyl diphosphate + 1,4-Dihydroxy-2-naphthoate <=> Demethylmenaquinol + Diphosphate + CO2 (R10757, EC 2.5.1.74). Catalysed by 1,4-dihydroxy-2-naphthoate polyprenyltransferase: FDZ84_09405.
9) Demethylmenaquinol => Menaquinol. Demethylmenaquinol + S-Adenosyl-L-methionine <=> Menaquinol + S-Adenosyl-L-homocysteine (R09736, EC 2.1.1.163). Catalysed by demethylmenaquinone methyltransferase / 2-methoxy-6-polyprenyl-1,4-benzoquinol methylase: FDZ84_09345.

## De novo pyrimidine biosynthesis, glutamine (+ PRPP) => UMP (module M00051, partly present)
1) L-Glutamine => Carbamoyl phosphate. 2 ATP + L-Glutamine + HCO3- + H2O <=> 2 ADP + Orthophosphate + L-Glutamate + Carbamoyl phosphate (R00575, EC 6.3.5.5). Catalysed by carbamoyl-phosphate synthase large subunit: carB (FDZ84_02720), FDZ84_35075; carbamoyl-phosphate synthase small subunit: carA (FDZ84_02725).
2) Carbamoyl phosphate => N-Carbamoyl-L-aspartate. Carbamoyl phosphate + L-Aspartate <=> Orthophosphate + N-Carbamoyl-L-aspartate (R01397, EC 2.1.3.2). Catalysed by aspartate carbamoyltransferase catalytic subunit: FDZ84_02740.
3) N-Carbamoyl-L-aspartate => (S)-Dihydroorotate. (S)-Dihydroorotate + H2O <=> N-Carbamoyl-L-aspartate (R01993, EC 3.5.2.3). Catalysed by dihydroorotase: FDZ84_02735.
4) (S)-Dihydroorotate => Orotate. (S)-Dihydroorotate + NAD+ <=> Orotate + H+ + NADH (R01869, EC 1.3.1.14). Catalysed by dihydroorotate dehydrogenase (NAD+) catalytic subunit: FDZ84_02435.
5) Orotate + 5-Phospho-alpha-D-ribose 1-diphosphate => Orotidine 5'-phosphate. Orotidine 5'-phosphate + Diphosphate <=> Orotate + 5-Phospho-alpha-D-ribose 1-diphosphate (R01870, EC 2.4.2.10). Catalysed by orotate phosphoribosyltransferase: FDZ84_10780.
6) Orotidine 5'-phosphate => UMP. Orotidine 5'-phosphate <=> UMP + CO2 (R00965, EC 4.1.1.23). Catalysed by orotidine-5'-phosphate decarboxylase: pyrF (FDZ84_02715).

## Thiamine biosynthesis, prokaryotes, AIR (+ DXP/glycine) => TMP/TPP (module M00895, partly present)
1) Sulfur-carrier protein => Adenylyl-[sulfur-carrier protein]. Reaction R07459. No gene is listed for this step.
2) Adenylyl-[sulfur-carrier protein] => Thiocarboxy-[sulfur-carrier protein]. Reaction R07461. No gene is listed for this step.
3) New starting compound: Glycine => Iminoglycine. Glycine + Oxygen <=> Iminoglycine + Hydrogen peroxide (R07463, EC 1.4.3.19). Catalysed by glycine oxidase: thiO (FDZ84_14310).
4) 1-Deoxy-D-xylulose 5-phosphate + Iminoglycine + Thiocarboxy-[sulfur-carrier protein] => 2-[(2R,5Z)-2-Carboxy-4-methylthiazol-5(2H)-ylidene]ethyl phosphate. 1-Deoxy-D-xylulose 5-phosphate + Iminoglycine + Thiocarboxy-[sulfur-carrier protein] <=> 2-[(2R,5Z)-2-Carboxy-4-methylthiazol-5(2H)-ylidene]ethyl phosphate + Sulfur-carrier protein + 2 H2O (R10247, EC 2.8.1.10). Catalysed by thiazole synthase: FDZ84_14320.
5) 2-[(2R,5Z)-2-Carboxy-4-methylthiazol-5(2H)-ylidene]ethyl phosphate => 2-(2-Carboxy-4-methylthiazol-5-yl)ethyl phosphate. Reaction R09977. No gene is listed for this step.
6) New starting compound: Aminoimidazole ribotide => 4-Amino-2-methyl-5-(phosphooxymethyl)pyrimidine. Aminoimidazole ribotide + S-Adenosyl-L-methionine <=> 4-Amino-2-methyl-5-(phosphooxymethyl)pyrimidine + 5'-Deoxyadenosine + L-Methionine + Formate + CO (R03472, EC 4.1.99.17). Catalysed by phosphomethylpyrimidine synthase: thiC (FDZ84_14335).
7) 4-Amino-2-methyl-5-(phosphooxymethyl)pyrimidine => 4-Amino-5-hydroxymethyl-2-methylpyrimidine diphosphate. ATP + 4-Amino-2-methyl-5-(phosphooxymethyl)pyrimidine <=> ADP + 4-Amino-5-hydroxymethyl-2-methylpyrimidine diphosphate (R04509, EC 2.7.4.7). Catalysed by hydroxymethylpyrimidine/phosphomethylpyrimidine kinase: thiD (FDZ84_14330), thiD (FDZ84_18080).
8) 4-Amino-5-hydroxymethyl-2-methylpyrimidine diphosphate + 2-(2-Carboxy-4-methylthiazol-5-yl)ethyl phosphate => Thiamin monophosphate. 4-Amino-5-hydroxymethyl-2-methylpyrimidine diphosphate + 2-(2-Carboxy-4-methylthiazol-5-yl)ethyl phosphate <=> Thiamin monophosphate + Diphosphate + CO2 (R10712, EC 2.5.1.3). Catalysed by thiamine-phosphate pyrophosphorylase: FDZ84_14305.
9) Thiamin monophosphate => Thiamin diphosphate. ATP + Thiamin monophosphate <=> ADP + Thiamin diphosphate (R00617, EC 2.7.4.16). Catalysed by thiamine-monophosphate kinase: FDZ84_05640.

## NAD biosynthesis, tryptophan => quinolinate => NAD (module M00912, partly present)
1) L-Tryptophan => L-Formylkynurenine. Reaction R00678. No gene is listed for this step.
2) L-Formylkynurenine => L-Kynurenine. Reaction R01959. No gene is listed for this step.
3) L-Kynurenine => 3-Hydroxy-L-kynurenine. L-Kynurenine + Oxygen + NADPH + H+ <=> 3-Hydroxy-L-kynurenine + NADP+ + H2O (R01960, EC 1.14.13.9). Catalysed by kynurenine 3-monooxygenase: FDZ84_08320.
4) 3-Hydroxy-L-kynurenine => 3-Hydroxyanthranilate. 3-Hydroxy-L-kynurenine + H2O <=> 3-Hydroxyanthranilate + L-Alanine (R02668, EC 3.7.1.3). Catalysed by kynureninase: FDZ84_13250.
5) 3-Hydroxyanthranilate => 2-Amino-3-carboxymuconate semialdehyde. Reaction R02665. No gene is listed for this step.
6) 2-Amino-3-carboxymuconate semialdehyde => Quinolinate. Quinolinate + H2O <=> 2-Amino-3-carboxymuconate semialdehyde (R04293). Non-enzymatic.
7) Quinolinate => Nicotinate D-ribonucleotide. Reaction R03348 (FDZ84_04060), as in step 3 of module M00115.
8) Nicotinate D-ribonucleotide => Deamino-NAD+. Reaction R03005 (FDZ84_18920), as in step 4 of module M00115.
9) Deamino-NAD+ => NAD+. Reaction R00257 (FDZ84_20595), as in step 5 of module M00115.

## Ubiquinone biosynthesis, O2-independent, prokaryotes, chorismate (+ polyprenyl-PP) => ubiquinol (module M00989, partly present)
1) Chorismate <=> 4-Hydroxybenzoate. 4-Hydroxybenzoate + Pyruvate <=> Chorismate (R01302, EC 4.1.3.40). Catalysed by chorismate lyase / 3-hydroxybenzoate synthase: FDZ84_20330, FDZ84_26815, FDZ84_28845.
2) 4-Hydroxybenzoate + all-trans-Polyprenyl diphosphate => 4-Hydroxy-3-polyprenylbenzoate. Reaction R05000. No gene is listed for this step.
3) 4-Hydroxy-3-polyprenylbenzoate => 2-Polyprenylphenol. 2-Polyprenylphenol + CO2 <=> 4-Hydroxy-3-polyprenylbenzoate (R04985, EC 4.1.1.98). Catalysed by flavin prenyltransferase: FDZ84_25085.
4) 2-Polyprenylphenol => 2-Polyprenyl-6-hydroxyphenol. Reaction R13439. No gene is listed for this step.
5) 2-Polyprenyl-6-hydroxyphenol => 2-Polyprenyl-6-methoxyphenol. 2-Polyprenyl-6-hydroxyphenol + S-Adenosyl-L-methionine <=> 2-Polyprenyl-6-methoxyphenol + S-Adenosyl-L-homocysteine (R08769, EC 2.1.1.222). Catalysed by 2-polyprenyl-6-hydroxyphenyl methylase / 3-demethylubiquinone-9 3-methyltransferase: FDZ84_33215.
6) 2-Polyprenyl-6-methoxyphenol => 2-Methoxy-6-all-trans-polyprenyl-1,4-benzoquinol. Reaction R13440. No gene is listed for this step.
7) 2-Methoxy-6-all-trans-polyprenyl-1,4-benzoquinol => 5-Methoxy-2-methyl-3-(all-trans-polyprenyl)benzene-1,4-diol. S-Adenosyl-L-methionine + 2-Methoxy-6-all-trans-polyprenyl-1,4-benzoquinol <=> S-Adenosyl-L-homocysteine + 5-Methoxy-2-methyl-3-(all-trans-polyprenyl)benzene-1,4-diol (R09737, EC 2.1.1.201). Catalysed by demethylmenaquinone methyltransferase / 2-methoxy-6-polyprenyl-1,4-benzoquinol methylase: FDZ84_09345.
8) 5-Methoxy-2-methyl-3-(all-trans-polyprenyl)benzene-1,4-diol => 3-Demethylubiquinol. Reaction R13441. No gene is listed for this step.
9) 3-Demethylubiquinol => Ubiquinol. S-Adenosyl-L-methionine + 3-Demethylubiquinol <=> S-Adenosyl-L-homocysteine + Ubiquinol (R12657, EC 2.1.1.64). Catalysed by 2-polyprenyl-6-hydroxyphenyl methylase / 3-demethylubiquinone-9 3-methyltransferase: FDZ84_33215.

## Pantothenate biosynthesis, valine/L-aspartate => pantothenate (module M00119, partly present)
1) L-Valine <=> 3-Methyl-2-oxobutanoic acid. L-Valine + 2-Oxoglutarate <=> 3-Methyl-2-oxobutanoic acid + L-Glutamate (R01214, EC 2.6.1.42). Catalysed by branched-chain amino acid aminotransferase: FDZ84_02455, FDZ84_20745, FDZ84_30695.
2) 3-Methyl-2-oxobutanoic acid => 2-Dehydropantoate. 5,10-Methylenetetrahydrofolate + 3-Methyl-2-oxobutanoic acid + H2O <=> Tetrahydrofolate + 2-Dehydropantoate (R01226, EC 2.1.2.11). Catalysed by 3-methyl-2-oxobutanoate hydroxymethyltransferase: panB (FDZ84_20535).
3) 2-Dehydropantoate => (R)-Pantoate. Reaction R02472. No gene is listed for this step.
4) New starting compound: L-Aspartate => beta-Alanine. L-Aspartate <=> beta-Alanine + CO2 (R00489, EC 4.1.1.11). Catalysed by aspartate 1-decarboxylase: FDZ84_13875.
5) (R)-Pantoate + beta-Alanine => Pantothenate. ATP + (R)-Pantoate + beta-Alanine <=> AMP + Diphosphate + Pantothenate (R02473, EC 6.3.2.1). Catalysed by pantoate--beta-alanine ligase: FDZ84_13870.

## Further reactions
Malonyl-[acp] methyl ester => 3-Ketoglutaryl-[acp] methyl ester. Malonyl-[acp] methyl ester + Malonyl-[acyl-carrier protein] <=> 3-Ketoglutaryl-[acp] methyl ester + CO2 + Acyl-carrier protein (R10115, EC 2.3.1.179). Catalysed by 3-oxoacyl-[acyl-carrier-protein] synthase II: FDZ84_19785, FDZ84_32825, FDZ84_37550.
3-Ketoglutaryl-[acp] methyl ester => 3-Hydroxyglutaryl-[acp] methyl ester. 3-Ketoglutaryl-[acp] methyl ester + NADPH + H+ <=> 3-Hydroxyglutaryl-[acp] methyl ester + NADP+ (R10116, EC 1.1.1.100). Catalysed by 3-oxoacyl-[acyl-carrier protein] reductase: FDZ84_06805, FDZ84_11540, FDZ84_17285, FDZ84_20505, FDZ84_22295, FDZ84_25540, FDZ84_27840, FDZ84_28290, FDZ84_29825, FDZ84_31380.
Glutaryl-[acp] methyl ester => 3-Ketopimeloyl-[acp] methyl ester. Glutaryl-[acp] methyl ester + Malonyl-[acyl-carrier protein] <=> 3-Ketopimeloyl-[acp] methyl ester + CO2 + Acyl-carrier protein (R10119, EC 2.3.1.179). Catalysed by 3-oxoacyl-[acyl-carrier-protein] synthase II: FDZ84_19785, FDZ84_32825, FDZ84_37550.
3-Ketopimeloyl-[acp] methyl ester => 3-Hydroxypimeloyl-[acp] methyl ester. 3-Ketopimeloyl-[acp] methyl ester + NADPH + H+ <=> 3-Hydroxypimeloyl-[acp] methyl ester + NADP+ (R10120, EC 1.1.1.100). Catalysed by 3-oxoacyl-[acyl-carrier protein] reductase: FDZ84_06805, FDZ84_11540, FDZ84_17285, FDZ84_20505, FDZ84_22295, FDZ84_25540, FDZ84_27840, FDZ84_28290, FDZ84_29825, FDZ84_31380.
D-Fructose 6-phosphate => D-Mannose 6-phosphate. D-Mannose 6-phosphate <=> D-Fructose 6-phosphate (R00772, EC 5.3.1.8). Catalysed by mannose-6-phosphate isomerase: FDZ84_06065, manA (FDZ84_07160), FDZ84_32740.
D-Mannose 1-phosphate => GDP-mannose. GTP + D-Mannose 1-phosphate <=> Diphosphate + GDP-mannose (R00885, EC 2.7.7.13). Catalysed by mannose-1-phosphate guanylyltransferase: FDZ84_07225.
GDP-mannose <=> GDP-L-galactose (R00889, EC 5.1.3.18). Catalysed by GDP-D-mannose 3', 5'-epimerase: FDZ84_37040.
7,8-Dihydroneopterin => 6-(Hydroxymethyl)-7,8-dihydropterin. 7,8-Dihydroneopterin <=> Glycolaldehyde + 6-(Hydroxymethyl)-7,8-dihydropterin (R03504, EC 4.1.2.25). Catalysed by 7,8-dihydroneopterin aldolase/epimerase/oxygenase: folB (FDZ84_13835).
6-(Hydroxymethyl)-7,8-dihydropterin => Dihydropteroate. 6-(Hydroxymethyl)-7,8-dihydropterin + 4-Aminobenzoate <=> Dihydropteroate + H2O (R03066, EC 2.5.1.15). Catalysed by dihydropteroate synthase: folP (FDZ84_13830), folP (FDZ84_16835).
6-Hydroxymethyl-7,8-dihydropterin diphosphate => Dihydropteroate. 6-Hydroxymethyl-7,8-dihydropterin diphosphate + 4-Aminobenzoate <=> Diphosphate + Dihydropteroate (R03067, EC 2.5.1.15). Catalysed by dihydropteroate synthase: folP.
Dihydropteroate => Dihydrofolate. ATP + Dihydropteroate + L-Glutamate <=> ADP + Orthophosphate + Dihydrofolate (R02237, EC 6.3.2.12, 6.3.2.17). Catalysed by dihydrofolate synthase / folylpolyglutamate synthase: FDZ84_18740.
D-Glucose 1-phosphate => UDP-glucose. UTP + D-Glucose 1-phosphate <=> Diphosphate + UDP-glucose (R00289, EC 2.7.7.9). Catalysed by UTP--glucose-1-phosphate uridylyltransferase: FDZ84_15505.
UDP-glucose => UDP-glucuronate. UDP-glucose + H2O + 2 NAD+ <=> UDP-glucuronate + 2 NADH + 2 H+ (R00286, EC 1.1.1.22). Catalysed by UDPglucose 6-dehydrogenase: FDZ84_12240.
2-Oxo-3-hydroxy-4-phosphobutanoate <=> O-Phospho-4-hydroxy-L-threonine. O-Phospho-4-hydroxy-L-threonine + 2-Oxoglutarate <=> 2-Oxo-3-hydroxy-4-phosphobutanoate + L-Glutamate (R05085, EC 2.6.1.52). Catalysed by phosphoserine aminotransferase: FDZ84_14860.
Pyridoxine phosphate => Pyridoxal phosphate. Pyridoxine phosphate + Oxygen <=> Hydrogen peroxide + Pyridoxal phosphate (R00278, EC 1.4.3.5). Catalysed by pyridoxamine 5'-phosphate oxidase: pdxH (FDZ84_14880).
(2S)-Lactyl-2-diphospho-5'-guanosine + 7,8-Didemethyl-8-hydroxy-5-deazariboflavin => Coenzyme F420-0. 7,8-Didemethyl-8-hydroxy-5-deazariboflavin + (2S)-Lactyl-2-diphospho-5'-guanosine <=> Coenzyme F420-0 + GMP (R09398, EC 2.7.8.28). Catalysed by LPPG:FO 2-phospho-L-lactate transferase: FDZ84_07205.
(2R)-O-Phospho-3-sulfolactate => (2R)-3-Sulfolactate. (2R)-O-Phospho-3-sulfolactate + H2O <=> (2R)-3-Sulfolactate + Orthophosphate (R05789, EC 3.1.3.71). Catalysed by 2-phosphosulfolactate phosphatase: FDZ84_18580.
3-Sulfopyruvate => Sulfoacetaldehyde. 3-Sulfopyruvate <=> Sulfoacetaldehyde + CO2 (R05774, EC 4.1.1.79). Catalysed by sulfopyruvate decarboxylase subunit alpha: FDZ84_27130; sulfopyruvate decarboxylase subunit beta: FDZ84_27125.
GTP => (8S)-3',8-Cyclo-7,8-dihydroguanosine 5'-triphosphate. GTP + S-Adenosyl-L-methionine + Reduced acceptor <=> (8S)-3',8-Cyclo-7,8-dihydroguanosine 5'-triphosphate + 5'-Deoxyadenosine + L-Methionine + Acceptor (R09394, EC 4.1.99.22). Catalysed by GTP 3',8-cyclase: moaA (FDZ84_14635).
(8S)-3',8-Cyclo-7,8-dihydroguanosine 5'-triphosphate => Precursor Z. (8S)-3',8-Cyclo-7,8-dihydroguanosine 5'-triphosphate + H2O <=> Precursor Z + Diphosphate (R11372, EC 4.6.1.17). Catalysed by cyclic pyranopterin monophosphate synthase: moaC (FDZ84_14605).
Adenylated molybdopterin => Molybdoenzyme molybdenum cofactor. Adenylated molybdopterin + Molybdate <=> Molybdoenzyme molybdenum cofactor + AMP + H2O (R09735, EC 2.10.1.1). Catalysed by molybdopterin molybdotransferase: FDZ84_14380, FDZ84_15510.
3-Aminopropanal => beta-Alanine. 3-Aminopropanal + NAD+ + H2O <=> beta-Alanine + NADH + H+ (R00904, EC 1.2.1.3). Catalysed by aldehyde dehydrogenase (NAD+): FDZ84_07810, FDZ84_22390, FDZ84_24010, FDZ84_27930.
8-Amino-7-(carboxyamino)nonanoate => Dethiobiotin. 8-Amino-7-(carboxyamino)nonanoate + ATP <=> Dethiobiotin + ADP + Orthophosphate (R12934, EC 6.3.3.3). Catalysed by dethiobiotin synthetase: bioD.
Dihydrolipoylprotein => Enzyme N6-(dihydrolipoyl)lysine. Dihydrolipoylprotein + Lipoyl-carrier protein E2 <=> Glycine cleavage system H + Enzyme N6-(dihydrolipoyl)lysine (R12432, EC 2.3.1.204). Catalysed by lipoyl-[GcvH]:protein N-lipoyltransferase: FDZ84_32300.
L-Glutamate => gamma-L-Glutamyl-L-cysteine. ATP + L-Glutamate + L-Cysteine <=> ADP + Orthophosphate + gamma-L-Glutamyl-L-cysteine (R00894, EC 6.3.2.2). Catalysed by glutamate---cysteine ligase: egtA (FDZ84_35820).
D-Ribose 5-phosphate + D-Glyceraldehyde 3-phosphate + L-Glutamine => Pyridoxal phosphate. D-Ribose 5-phosphate + D-Glyceraldehyde 3-phosphate + L-Glutamine <=> Pyridoxal phosphate + L-Glutamate + 3 H2O + Orthophosphate (R10089, EC 4.3.3.6). Catalysed by pyridoxal 5'-phosphate synthase pdxS subunit: pdxS (FDZ84_03040); pyridoxal 5'-phosphate synthase pdxT subunit: pdxT (FDZ84_03020).
7,8-Dihydroneopterin 3'-triphosphate => 7,8-Dihydroneopterin. 7,8-Dihydroneopterin 3'-triphosphate + 3 H2O <=> 7,8-Dihydroneopterin + 3 Orthophosphate (R04620, EC 3.1.3.1). Catalysed by alkaline phosphatase D: FDZ84_18765, FDZ84_33700, FDZ84_34575, FDZ84_36745.
Chorismate => 4-Amino-4-deoxychorismate. Chorismate + L-Glutamine <=> 4-Amino-4-deoxychorismate + L-Glutamate (R01716, EC 2.6.1.85). Catalysed by para-aminobenzoate synthetase component II: FDZ84_11990; para-aminobenzoate synthetase component I: FDZ84_15575; para-aminobenzoate synthetase: pabB (FDZ84_35420).
4-Amino-4-deoxychorismate => 4-Aminobenzoate. 4-Amino-4-deoxychorismate <=> 4-Aminobenzoate + Pyruvate (R05553, EC 4.1.3.38). Catalysed by 4-amino-4-deoxychorismate lyase: FDZ84_10350.
Phylloquinone => Phylloquinol. Phylloquinone + NADH + H+ <=> Phylloquinol + NAD+ (R03816, EC 1.6.5.2). Catalysed by NAD(P)H dehydrogenase (quinone): FDZ84_23775; NAD(P)H dehydrogenase (quinone): wrbA (FDZ84_36450).
Heme => Heme O. Heme + H2O + trans,trans-Farnesyl diphosphate <=> Heme O + Diphosphate (R07411, EC 2.5.1.141). Catalysed by heme o synthase: FDZ84_02320, FDZ84_18135.
Heme O => Heme A. Heme O + H2O + 2 Acceptor <=> Heme A + 2 Reduced acceptor (R07412, EC 1.17.99.9). Catalysed by heme a synthase: FDZ84_02270.
GTP => 7,8-Dihydroneopterin 3'-triphosphate. GTP + H2O <=> 7,8-Dihydroneopterin 3'-triphosphate + Formate (R00424, EC 3.5.4.16). Catalysed by GTP cyclohydrolase IA: folE (FDZ84_18330), folE (FDZ84_29425).
7,8-Dihydroneopterin 3'-triphosphate => 6-Pyruvoyltetrahydropterin. 7,8-Dihydroneopterin 3'-triphosphate <=> 6-Pyruvoyltetrahydropterin + Triphosphate (R04286, EC 4.2.3.12). Catalysed by 6-pyruvoyltetrahydropterin/6-carboxytetrahydropterin synthase: queD (FDZ84_29430).
4-Methyl-5-(2-phosphooxyethyl)thiazole + 4-Amino-5-hydroxymethyl-2-methylpyrimidine diphosphate => Thiamin monophosphate. 4-Amino-5-hydroxymethyl-2-methylpyrimidine diphosphate + 4-Methyl-5-(2-phosphooxyethyl)thiazole <=> Diphosphate + Thiamin monophosphate (R03223, EC 2.5.1.3). Catalysed by thiamine-phosphate pyrophosphorylase: FDZ84_14305.
Menaquinone => Menaquinol. Menaquinone + H+ + NADH <=> Menaquinol + NAD+ (R02964, EC 1.6.5.2). Catalysed by NAD(P)H dehydrogenase (quinone): FDZ84_23775; NAD(P)H dehydrogenase (quinone): wrbA.
NAD+ => NADP+. ATP + NAD+ <=> ADP + NADP+ (R00104, EC 2.7.1.23). Catalysed by NAD+ kinase: FDZ84_01310, FDZ84_01760.
Tetrahydrofolate <=> THF-L-glutamate. ATP + Tetrahydrofolate + L-Glutamate <=> ADP + Orthophosphate + THF-L-glutamate (R00942, EC 6.3.2.17). Catalysed by dihydrofolate synthase / folylpolyglutamate synthase: FDZ84_18740.
Thiamine => 5-(2-Hydroxyethyl)-4-methylthiazole + 4-Amino-5-hydroxymethyl-2-methylpyrimidine. Thiamine + H2O <=> 4-Amino-5-hydroxymethyl-2-methylpyrimidine + 5-(2-Hydroxyethyl)-4-methylthiazole + H+ (R02133, EC 3.5.99.2). Catalysed by thiaminase (transcriptional activator TenA): FDZ84_10560, tenA (FDZ84_18085).
4-Amino-5-hydroxymethyl-2-methylpyrimidine => 4-Amino-2-methyl-5-(phosphooxymethyl)pyrimidine. ATP + 4-Amino-5-hydroxymethyl-2-methylpyrimidine <=> ADP + 4-Amino-2-methyl-5-(phosphooxymethyl)pyrimidine (R03471, EC 2.7.1.49). Catalysed by hydroxymethylpyrimidine/phosphomethylpyrimidine kinase: thiD.
Enzyme N6-(dihydrolipoyl)lysine <=> Enzyme N6-(lipoyl)lysine. Enzyme N6-(dihydrolipoyl)lysine + NAD+ <=> Enzyme N6-(lipoyl)lysine + NADH + H+ (R07618, EC 1.8.1.4). Catalysed by dihydrolipoyl dehydrogenase: lpdA (FDZ84_01810), lpdA (FDZ84_03670), lpdA (FDZ84_20710).
L-Methionine => S-Adenosyl-L-methionine. Orthophosphate + Diphosphate + S-Adenosyl-L-methionine <=> ATP + L-Methionine + H2O (R00177, EC 2.5.1.6). Catalysed by S-adenosylmethionine synthetase: FDZ84_02595, FDZ84_36200.
Nicotinamide => Nicotinate. Nicotinamide + H2O <=> Nicotinate + Ammonia (R01268, EC 3.5.1.19). Catalysed by nicotinamidase/pyrazinamidase: FDZ84_17660.
Nicotinate => Nicotinate D-ribonucleotide. Nicotinate D-ribonucleotide + Diphosphate + ADP + Orthophosphate <=> Nicotinate + 5-Phospho-alpha-D-ribose 1-diphosphate + ATP + H2O + H+ (R01724, EC 6.3.4.21). Catalysed by nicotinate phosphoribosyltransferase: FDZ84_17665, FDZ84_36550.
Cob(I)alamin => Cobamide coenzyme. ATP + Cob(I)alamin <=> Triphosphate + Cobamide coenzyme (R01492, EC 2.5.1.17). Catalysed by cob(I)alamin adenosyltransferase: FDZ84_06315; cob(I)alamin adenosyltransferase: cobO.
3-(4-Hydroxyphenyl)pyruvate => Homogentisate. 3-(4-Hydroxyphenyl)pyruvate + Oxygen <=> Homogentisate + CO2 (R02521, EC 1.13.11.27). Catalysed by 4-hydroxyphenylpyruvate dioxygenase: hppD (FDZ84_16425).
L-Cysteine => [Enzyme]-S-sulfanylcysteine. [Enzyme]-cysteine + L-Cysteine <=> [Enzyme]-S-sulfanylcysteine + L-Alanine (R07460, EC 2.8.1.7). Catalysed by cysteine desulfurase: FDZ84_05905.
Reduced FMN => Dimethylbenzimidazole. Reduced FMN + Oxygen <=> Dimethylbenzimidazole + D-Erythrose 4-phosphate + H2O (R09083, EC 1.13.11.79). Catalysed by 5,6-dimethylbenzimidazole synthase: bluB (FDZ84_15400).
THF-polyglutamate <=> THF-polyglutamate. ATP + THF-polyglutamate(n) + L-Glutamate <=> ADP + Orthophosphate + THF-polyglutamate(n+1) (R04241, EC 6.3.2.17). Catalysed by dihydrofolate synthase / folylpolyglutamate synthase: FDZ84_18740.

## Other genes on the map
folK (FDZ84_13840): 2-amino-4-hydroxy-6-hydroxymethyldihydropteridine diphosphokinase [K00950; EC 2.7.6.3]

## Modules complete in this genome
Riboflavin biosynthesis, plants and bacteria, GTP => riboflavin/FMN/FAD (M00125)
Adenine ribonucleotide biosynthesis, IMP => ADP,ATP (M00049)
Pyrimidine ribonucleotide biosynthesis, UMP => UDP/UTP,CDP/CTP (M00052)
C1-unit interconversion, prokaryotes (M00140)
NAD biosynthesis, aspartate => quinolinate => NAD (M00115)
Coenzyme A biosynthesis, pantothenate => CoA (M00120)
Cobalamin biosynthesis, cobyrinate a,c-diamide => cobalamin (M00122)
Biotin biosynthesis, pimeloyl-ACP/CoA => biotin (M00123)
Siroheme biosynthesis, glutamyl-tRNA => siroheme (M00846)
Lipoic acid biosynthesis, plants and bacteria, octanoyl-ACP => dihydrolipoyl-E2/H (M00881)
Heme biosynthesis, bacteria, glutamyl-tRNA => coproporphyrin III => heme (M00926)
Pyridoxal phosphate biosynthesis, R5P + glyceraldehyde-3P + glutamine => pyridoxal-P (M00916)
